lane121s003953_shovill (franciscozorrilla/soil_auxo): Cofactor and Prosthetic Group Metabolism
Organism: an organism or community that the file does not name
4 reactions and 4 genes.
The model file names no subsystems; reactions are grouped by the subsystem or pathway that their identifiers have in BiGG, VMH, KEGG or MetaCyc, so a group may be only a fragment of its pathway.

reaction | equation | compartment | EC | gene rule | PMID
AMPAH: Aminopyrimidine aminohydrolase | H2O + Thiamin => 4-Amino-5-hydroxymethyl-2-methylpyrimidine + 4-Methyl-5-(2-hydroxyethyl)-thiazole + H+ | cytosol | - | - | -
HPPK2_1: 6-hydroxymethyl-dihydropterin pyrophosphokinase | 6-hydroxymethyl dihydropterin + ATP => 6-hydroxymethyl-dihydropterin pyrophosphate + AMP + H+ | cytosol | - | - | -
PYDXK_1: Pyridoxal kinase | ATP + Pyridoxal => ADP + Pyridoxal 5'-phosphate + H+ | cytosol | - | - | -
THIORDXi: Hydrogen peroxide reductase (thioredoxin) | Hydrogen peroxide + Reduced thioredoxin => 2 H2O + Oxidized thioredoxin | cytosol | 1.11.1.15, 1.11.1.16 | contig00009_5 or contig00016_45 or (contig00001_426 and contig00009_5) or (contig00006_94 and contig00016_45) | -

Genes: contig00009_5, contig00016_45, contig00001_426, contig00006_94